Organism: Homo sapiens
Category: Metabolic

Summary:
A triglyceride (TG, triacylglycerol, TAG, or triacylglyceride) is an ester derived from glycerol and three fatty acids. Triglycerides are the main constituents of body fat in humans and other animals, as well as vegetable fat. They are also present in the blood to enable the bidirectional transference of adipose fat and blood glucose from the liver, and are a major component of human skin oils. (Wikipedia) De novo biosynthesis of triglycerides is also known as the phosphatidic acid pathway, and it is mainly associated with the liver and adipose tissue. All membrane-localized enzymes are coloured dark green in the image. First, dihydroxyacetone phosphate (or glycerone phosphate) from glycolysis is used by the cytosolic enzyme glycerol-3-phosphate dehydrogenase [NAD(+)] to synthesize sn-glycerol 3-phosphate. Second, the mitochondrial outer membrane enzyme glycerol-3-phosphate acyltransferase esterifies an acyl-group to the sn-1 position of sn-glycerol 3-phosphate to form 1-acyl-sn-glycerol 3-phosphate (lysophosphatidic acid or LPA). The next three steps are localized to the endoplasmic reticulum membrane. The enzyme 1-acyl-sn-glycerol-3-phosphate acyltransferase converts LPA into phosphatidic acid (1,2-diacyl-sn-glycerol 3-phosphate) by esterifying an acyl-group to the sn-2 position of the glycerol backbone. Next, magnesium-dependent phosphatidate phosphatase catalyzes the conversion of phosphatidic acid into diacylglycerol. Last, the enzyme diacylglycerol O-acyltransferase synthesizes triacylglycerol from diacylglycerol and a fatty acyl-CoA.

Steps:
1. NADH + Dihydroxyacetone phosphate + Hydrogen Ion => NAD + Glycerol 3-phosphate; catalysed by Glycerol-3-phosphate dehydrogenase [NAD(+)], cytoplasmic (GPD1)
2. Nonadecanoyl-CoA + Glycerol 3-phosphate => Coenzyme A + LPA(19:0/0:0); catalysed by Glycerol-3-phosphate acyltransferase 1, mitochondrial (GPAM)
3. Anteisoheneicosanoyl-CoA + LPA(19:0/0:0) => Coenzyme A + PA(19:0/a-21:0); catalysed by 1-acyl-sn-glycerol-3-phosphate acyltransferase alpha (AGPAT1)
4. Water + PA(19:0/a-21:0) => DG(19:0/a-21:0/0:0) + Phosphate; catalysed by Phosphatidate phosphatase LPIN1 (LPIN1)
5. DG(19:0/a-21:0/0:0) + Isoheneicosanoyl-CoA => Coenzyme A + TG(19:0/a-21:0/i-21:0); catalysed by Diacylglycerol O-acyltransferase 1 (DGAT1)

Linked pathways:
Glycolysis via Dihydroxyacetone phosphate

Proteins:
Glycerol-3-phosphate acyltransferase 1, mitochondrial (GPAM, Q9HCL2); Glycerol-3-phosphate dehydrogenase [NAD(+)], cytoplasmic (GPD1, P21695); 1-acyl-sn-glycerol-3-phosphate acyltransferase alpha (AGPAT1, Q99943); Diacylglycerol O-acyltransferase 1 (DGAT1, O75907); Phosphatidate phosphatase LPIN1 (LPIN1, Q14693)

Metabolites:
Anteisoheneicosanoyl-CoA; Coenzyme A; DG(19:0/a-21:0/0:0); Dihydroxyacetone phosphate; Glycerol 3-phosphate; Hydrogen Ion; Isoheneicosanoyl-CoA; LPA(19:0/0:0); NAD; NADH; Nonadecanoyl-CoA; PA(19:0/a-21:0); Phosphate; TG(19:0/a-21:0/i-21:0); Water

References:
PMID 18238778, PMID 21873652, PMID 16214399, PMID 8944226, PMID 24549054, PMID 7772607, PMID 14702039, PMID 17974005

Pathway: De Novo Triacylglycerol Biosynthesis TG(19:0/a-21:0/i-21:0) (SMP0033473, PW034375)